One subsystem of m9-EX_fru_e10.0Context_Model (extrevaro/e-merlin), a genome-scale metabolic model of Escherichia coli str. K-12 substr. MG1655: 10 reactions and 9 genes.
The model file names no subsystems; reactions are grouped by the subsystem or pathway that their identifiers have in BiGG, VMH, KEGG or MetaCyc, so a group may be only a fragment of its pathway.

- ATP C10H12N5O13P3 + Alpha-D-Ribose 5-phosphate <=> AMP C10H12N5O7P + H+ + 5-Phospho-alpha-D-ribose 1-diphosphate in the cytosol. Phosphoribosylpyrophosphate synthetase (EC 2.7.6.1), encoded by prs.
- ATP C10H12N5O13P3 + 5-Phospho-alpha-D-ribose 1-diphosphate => Diphosphate + 1-(5-Phosphoribosyl)-ATP in the cytosol. ATP phosphoribosyltransferase (EC 2.4.2.17), encoded by hisG.
- H2O + 1-(5-Phosphoribosyl)-ATP => H+ + Diphosphate + 1-(5-Phosphoribosyl)-AMP in the cytosol. Phosphoribosyl-ATP pyrophosphatase (EC 3.6.1.31), encoded by hisI.
- H2O + 1-(5-Phosphoribosyl)-AMP => 1-(5-Phosphoribosyl)-5-[(5-phosphoribosylamino)methylideneamino]imidazole-4-carboxamide in the cytosol. Phosphoribosyl-AMP cyclohydrolase (EC 3.5.4.19), encoded by hisI.
- 1-(5-Phosphoribosyl)-5-[(5-phosphoribosylamino)methylideneamino]imidazole-4-carboxamide <=> 5-[(5-phospho-1-deoxyribulos-1-ylamino)methylideneamino]-1-(5-phosphoribosyl)imidazole-4-carboxamide in the cytosol. 1-(5-phosphoribosyl)-5-[(5-phosphoribosylamino)methylideneamino)imidazole-4-carboxamide isomerase (EC 5.3.1.16), encoded by hisA.
- L-Glutamine + 5-[(5-phospho-1-deoxyribulos-1-ylamino)methylideneamino]-1-(5-phosphoribosyl)imidazole-4-carboxamide => 5-Amino-1-(5-Phospho-D-ribosyl)imidazole-4-carboxamide + D-erythro-1-(Imidazol-4-yl)glycerol 3-phosphate + L-Glutamate + H+ in the cytosol. Imidazole-glycerol-3-phosphate synthase (EC 2.4.2.-, 4.1.3.-, 4.3.2.), encoded by hisH and hisF.
- D-erythro-1-(Imidazol-4-yl)glycerol 3-phosphate => H2O + 3-(Imidazol-4-yl)-2-oxopropyl phosphate in the cytosol. Imidazoleglycerol-phosphate dehydratase (EC 4.2.1.19), encoded by hisB.
- L-Glutamate + 3-(Imidazol-4-yl)-2-oxopropyl phosphate => 2-Oxoglutarate + L-Histidinol phosphate in the cytosol. Histidinol-phosphate transaminase (EC 2.6.1.9), encoded by hisC.
- H2O + L-Histidinol phosphate => L-Histidinol + Phosphate in the cytosol. Histidinol-phosphatase (EC 3.1.3.15), encoded by hisB.
- H2O + L-Histidinol + 2 NAD+ => 3 H+ + L-Histidine + 2 NADH in the cytosol. Histidinol dehydrogenase (EC 1.1.1.23), encoded by hisD.

Genes: hisG, hisD, hisB, hisC, hisH, hisF, hisI, hisA, prs

Subsystem: Histidine metabolism